Nicotinate and nicotinamide metabolism in Limosilactobacillus reuteri
Subsystem of Lactobacillus reuteri strain 107k (Tjmoutinho/Lactobacillus), a genome-scale metabolic model of Limosilactobacillus reuteri. It holds 9 reactions and 7 genes.
The model file names no subsystems; reactions are grouped by the subsystem or pathway that their identifiers have in BiGG, VMH, KEGG or MetaCyc, so a group may be only a fragment of its pathway.

1. N-Ribosylnicotinamide:orthophosphate ribosyltransferase, EC 2.4.2.1
   Phosphate + N-Ribosylnicotinamide <=> H+ + Nicotinamide + Ribose 1-phosphate  (cytosol)
   Genes: 1598_._330_._peg_._242

2. Nicotinate D-ribonucleoside:orthophosphate ribosyltransferase, EC 2.4.2.1
   Phosphate + Nicotinate D-ribonucleoside <=> H+ + Niacin + Ribose 1-phosphate  (cytosol)
   Genes: 1598_._330_._peg_._242

3. Nicotinate D-ribonucleotide:diphosphate phosphoribosyltransferase, EC 2.4.2.11
   PPi + Nicotinate ribonucleotide <=> PRPP + Niacin  (cytosol)
   Genes: 1598_._330_._peg_._2167

4. Nicotinate-nucleotide:pyrophosphate phosphoribosyltransferase (carboxylating), EC 2.4.2.19
   H+ + PRPP + Quinolinate => CO2 + PPi + Nicotinate ribonucleotide  (cytosol)
   Genes: 1598_._330_._peg_._1906

5. ATP:nicotinamide-nucleotide adenylyltransferase, EC 2.7.7.1, 2.7.7.18
   ATP + Nicotinate ribonucleotide <=> PPi + Deamido-NAD  (cytosol)
   Genes: 1598_._330_._peg_._1303 or 1598_._330_._peg_._1303

6. deamido-NAD+:ammonia ligase (AMP-forming), EC 6.3.1.5, 6.3.5.1
   ATP + NH3 + Deamido-NAD => NAD + PPi + AMP + 2 H+  (cytosol)
   Genes: 1598_._330_._peg_._2168

7. ATP:N-ribosylnicotinamide 5'-phosphotransferase, EC 2.7.1.22
   ATP + N-Ribosylnicotinamide <=> ADP + H+ + Nicotinamide ribonucleotide  (cytosol)
   Genes: 1598_._330_._peg_._1793

8. ATP:nicotinamide-nucleotide adenylyltransferase, EC 2.7.7.1, 2.7.7.18
   ATP + Nicotinamide ribonucleotide <=> NAD + PPi  (cytosol)
   Genes: 1598_._330_._peg_._1303

9. ATP:NAD+ 2'-phosphotransferase, EC 2.7.1.23
   ATP + NAD <=> NADP + ADP + H+  (cytosol)
   Genes: 1598_._330_._peg_._157